Paenibacillus_graminis_C4D1M (opencobra/cobratoolbox): genome-scale metabolic model of Paenibacillus graminis
File Paenibacillus_graminis_C4D1M.mat in the GitHub repository opencobra/cobratoolbox.

The model has 1769 reactions, 1426 metabolites and 1533 genes. Metabolites by compartment: cytosol 1230, extracellular space 196.

Subsystems (reactions, genes):
- Transport, extracellular: 223, 304
- Exchange/demand reaction: 206, 98
- Glycerophospholipid metabolism: 192, 29
- Fatty acid synthesis: 169, 81
- Nucleotide interconversion: 64, 52
- Arginine and proline metabolism: 37, 61
- Cell wall biosynthesis: 35, 32
- Valine, leucine, and isoleucine metabolism: 34, 59
- Vitamin B12 metabolism: 33, 28
- Glycolysis/gluconeogenesis: 32, 58
- Lipopolysaccharide biosynthesis: 30, 22
- Pentose phosphate pathway: 30, 45
- Folate metabolism: 28, 22
- Glycine, serine, alanine, and threonine metabolism: 26, 55
- Pyruvate metabolism: 25, 61
- Reactions with no subsystem: 23, 47
- Methionine and cysteine metabolism: 22, 28
- NAD metabolism: 22, 27
- Glyoxylate and dicarboxylate metabolism: 21, 42
- Citric acid cycle: 20, 27
- Histidine metabolism: 20, 40
- Starch and sucrose metabolism: 19, 20
- Peptide metabolism: 18, 6
- Pyrimidine catabolism: 18, 17
- Terpenoid backbone biosynthesis: 18, 13
- Fructose and mannose metabolism: 17, 27
- Pentose and glucuronate interconversions: 16, 28
- Propanoate metabolism: 16, 44
- Ubiquinone and other terpenoid-quinone biosynthesis: 16, 20
- Butanoate metabolism: 16, 35
- Tyrosine metabolism: 15, 43
- Purine catabolism: 15, 24
- Tryptophan metabolism: 15, 25
- Phenylalanine metabolism: 15, 29
- Vitamin B2 metabolism: 14, 17
- Vitamin B6 metabolism: 12, 8
- Fatty acid oxidation: 12, 22
- Aminosugar metabolism: 12, 21
- Purine synthesis: 12, 14
- CoA synthesis: 11, 15
- Glutamate metabolism: 11, 20
- Pyrimidine synthesis: 11, 19
- Lysine metabolism: 10, 9
- Alanine and aspartate metabolism: 10, 32
- Ascorbate and aldarate metabolism: 9, 13
- Inositol phosphate metabolism: 9, 8
- Galactose metabolism: 9, 20
- Thiamine metabolism: 9, 10
- Heme synthesis: 9, 10
- Benzoate degradation: 8, 21
- Methane metabolism: 7, 8
- Urea cycle: 7, 13
- beta-Alanine metabolism: 6, 19
- Glutathione metabolism: 6, 13
- Biotin metabolism: 6, 10
- Sulfur metabolism: 6, 18
- Cholesterol metabolism: 5, 8
- Nitrogen metabolism: 5, 14
- Unassigned: 5, 6
- Nucleotide salvage pathway: 4, 5
- Oxidative phosphorylation: 3, 14
- Plant polysaccharide degradation: 3, 1
- Miscellaneous: 3, 6
- Others: 3, 10
- ROS detoxification: 3, 6
- Aminobenzoate degradation: 2, 3
- Nucleotide sugar metabolism: 2, 2
- tRNA Charging: 2, 2
- Tetrahydrobiopterin metabolism: 2, 4
- Carbon fixation in photosynthetic organisms: 2, 3
- Bile acid synthesis: 2, 10
- Selenoamino acid metabolism: 2, 2
- Phosphonate and phosphinate metabolism: 1, 2
- Biosynthesis of siderophore group nonribosomal peptides: 1, 1
- Taurine and hypotaurine metabolism: 1, 1
- Squalene and cholesterol synthesis: 1, 1
- Aminophosphonate metabolism: 1, 1
- CoA catabolism: 1, 1
- Vitamin A metabolism: 1, 9
- Naphthalene degradation: 1, 2
- Steroid metabolism: 1, 1

Biomass reaction biomass454: 0.0030965 10-Formyltetrahydrofolate + 0.0030965 2-Demethylmenaquinone 8 + 0.0030965 5-Methyltetrahydrofolate + 0.0030965 acyl carrier protein + 0.025011 Peptidoglycan polymer (n subunits) + 0.0030965 Adenosylcobalamin + 0.42793 L-alanine + 0.0030965 S-Adenosyl-L-methionine + 0.2467 L-argininium(1+) + 0.20083 L-asparagine + 0.20083 L-aspartate(1-) + 40.1102 ATP + 0.0030965 calcium(2+) + 0.0030965 Chloride + 0.010648 cardiolipin (tetraoctadecanoyl, n-C18:0) + 0.010648 cardiolipin (14-methyl-hexadecanoyl, anteiso-C17) + 0.010648 cardiolipin (15-methyl-hexadecanoyl, iso-C17) + 0.0030965 Coenzyme A + 0.0030965 Co2+ + 0.025011 core oligosaccharide lipid A + 0.084104 CTP + 0.0030965 Cu2+ + 0.076146 L-cysteine + 0.011896 dATP + 0.020142 dCTP + 0.020142 dGTP + DNA replication + 0.011896 dTTP + 0.0030965 Flavin adenine dinucleotide oxidized + 0.0030965 Fe2+ + 0.0030965 Fe3+ + 0.21909 L-glutamine + 0.21909 L-glutamate(1-) + 0.50987 Glycine + 0.0030965 Reduced glutathione + 0.13541 GTP + 35.5403 Water + 0.079264 L-histidine + 0.2418 L-isoleucine + 0.0030965 potassium + 0.37539 L-leucine + 0.28544 L-lysinium(1+) + 0.1278 L-methionine + 0.0030965 magnesium + 0.0030965 Mn2+ + 0.0030965 Menaquinone 8 + 0.0030965 Nicotinamide adenine dinucleotide + 0.0030965 Nicotinamide adenine dinucleotide phosphate + 0.010648 phosphatidylethanolamine (dioctadecanoyl, n-C18:0) + 0.010648 Phosphatidylethanolamine (14-methyl-hexadecanoyl, anteiso-C17) + 0.010648 Phosphatidylethanolamine (15-methyl-hexadecanoyl, iso-C17) + 0.010648 Phosphatidylglycerol (dioctadecanoyl, n-C18:0) + 0.010648 Phosphatidylglycerol (14-methyl-hexadecanoyl, anteiso-C17) + 0.010648 Phosphatidylglycerol (15-methyl-hexadecanoyl, iso-C17) + 0.15452 L-phenylalanine + 0.0030965 Protoheme + 0.18435 L-proline + Protein biosynthesis + 0.0030965 Putrescine + 0.0030965 Pyridoxal 5-phosphate + 0.0030965 Ubiquinone-8 + 0.0030965 Riboflavin + RNA transcription + 0.17946 L-serine + 0.0030965 Siroheme + 0.0030965 sulfate + 0.0030965 Spermidine + 0.0030965 5,6,7,8-Tetrahydrofolate + 0.0030965 Thiamine diphosphate + 0.21107 L-threonine + 0.047202 L-tryptophan + 0.12068 L-tyrosine + 0.025011 Undecaprenyl diphosphate + 0.090832 UTP + 0.35223 L-valine + 0.0030965 Zinc => 0.025011 Peptidoglycan polymer (n-1 subunits) + 40 ADP + 0.0030965 apoprotein + Produced biomass + 0.0030965 Cobinamide + 0.0030965 5,6-Dimethylbenzimidazole + 40 proton + 39.9969 hydrogenphosphate + 0.48459 Diphosphate